Cardiolipin Biosynthesis CL(i-13:0/a-17:0/i-22:0/i-22:0) (SMP0056214, PW057132)

Organism: Homo sapiens
Category: Disease

Description:
Cardiolipin (CL) is an important component of the inner mitochondrial membrane where it constitutes about 20% of the total lipid composition. It is essential for the optimal function of numerous enzymes that are involved in mitochondrial energy metabolism. (Wikipedia) Cardiolipin biosynthesis occurs mainly in the mitochondria, but there also exists an alternative synthesis route for CDP-diacylglycerol that takes place in the endoplasmic reticulum. This second route may supplement this pathway. All membrane-localized enzymes are coloured dark green in the image. First, dihydroxyacetone phosphate (or glycerone phosphate) from glycolysis is used by the cytosolic enzyme glycerol-3-phosphate dehydrogenase [NAD(+)] to synthesize sn-glycerol 3-phosphate. Second, the mitochondrial outer membrane enzyme glycerol-3-phosphate acyltransferase esterifies an acyl-group to the sn-1 position of sn-glycerol 3-phosphate to form 1-acyl-sn-glycerol 3-phosphate (lysophosphatidic acid or LPA). Third, the enzyme 1-acyl-sn-glycerol-3-phosphate acyltransferase converts LPA into phosphatidic acid (PA or 1,2-diacyl-sn-glycerol 3-phosphate) by esterifying an acyl-group to the sn-2 position of the glycerol backbone. PA is then transferred to the inner mitochondrial membrane to continue cardiolipin synthesis. Fourth, magnesium-dependent phosphatidate cytidylyltransferase catalyzes the conversion of PA into CDP-diacylglycerol. Fifth, CDP-diacylglycerol--glycerol-3-phosphate 3-phosphatidyltransferase synthesizes phosphatidylglycerophosphate (PGP). Sixth, phosphatidylglycerophosphatase and protein-tyrosine phosphatase dephosphorylates PGP to form phosphatidylglycerol (PG). Last, cardiolipin synthase catalyzes the synthesis of cardiolipin by transferring a phosphatidyl group from a second CDP-diacylglycerol to PG. It requires a divalent metal cation cofactor. Newly synthesized cardiolipins undergo remodeling, a process carried out by the enzyme tafazzin. A mutated tafazzin gene disrupts this post-synthetic remodeling and causes Barth syndrome (BTHS), an X-linked human disease (PMID: 16973164). BTHS patients seem to lack acyl specificity and consequently, many potential cardiolipin species can exist (PMID: 16226238).

Reactions:
1. NADH + Dihydroxyacetone phosphate + Hydrogen Ion => NAD + Glycerol 3-phosphate; enzyme: Glycerol-3-phosphate dehydrogenase [NAD(+)], cytoplasmic (GPD1)
2. Isotridecanoyl-CoA + Glycerol 3-phosphate => Coenzyme A + LPA(i-13:0/0:0); enzyme: Glycerol-3-phosphate acyltransferase 1, mitochondrial (GPAM)
3. Anteisoheptadecanoyl-CoA + LPA(i-13:0/0:0) => Coenzyme A + PA(i-13:0/a-17:0); enzyme: 1-acyl-sn-glycerol-3-phosphate acyltransferase epsilon (AGPAT5)
4. Cytidine triphosphate + PA(i-13:0/a-17:0) => CDP-DG(i-13:0/a-17:0) + Pyrophosphate; enzyme: Phosphatidate cytidylyltransferase 2 (CDS2); EC 2.7.7.41
5. CDP-DG(i-13:0/a-17:0) + Glycerol 3-phosphate => Cytidine monophosphate + PGP(i-13:0/a-17:0); enzyme: CDP-diacylglycerol--glycerol-3-phosphate 3-phosphatidyltransferase, mitochondrial (PGS1); EC 2.7.8.5
6. Water + PGP(i-13:0/a-17:0) => PG(i-13:0/a-17:0) + Phosphate; enzyme: Phosphatidylglycerophosphatase and protein-tyrosine phosphatase 1 (PTPMT1)
7. PG(i-13:0/a-17:0) + CDP-DG(i-22:0/i-22:0) => Cytidine monophosphate + CL(i-13:0/a-17:0/i-22:0/i-22:0); enzyme: Cardiolipin synthase (CRLS1)

Linked pathways:
Glycolysis via Dihydroxyacetone phosphate

Proteins:
Phosphatidate cytidylyltransferase 2 (CDS2, O95674); Cardiolipin synthase (CRLS1, Q9UJA2); CDP-diacylglycerol--glycerol-3-phosphate 3-phosphatidyltransferase, mitochondrial (PGS1, Q32NB8); Glycerol-3-phosphate acyltransferase 1, mitochondrial (GPAM, Q9HCL2); Glycerol-3-phosphate dehydrogenase [NAD(+)], cytoplasmic (GPD1, P21695); Phosphatidylglycerophosphatase and protein-tyrosine phosphatase 1 (PTPMT1, Q8WUK0); 1-acyl-sn-glycerol-3-phosphate acyltransferase epsilon (AGPAT5, Q9NUQ2)

Metabolites:
Anteisoheptadecanoyl-CoA; CDP-DG(i-13:0/a-17:0); CDP-DG(i-22:0/i-22:0); CL(i-13:0/a-17:0/i-22:0/i-22:0); Coenzyme A; Cytidine monophosphate; Cytidine triphosphate; Dihydroxyacetone phosphate; Glycerol 3-phosphate; Hydrogen Ion; Isotridecanoyl-CoA; LPA(i-13:0/0:0); NAD; NADH; PA(i-13:0/a-17:0); PG(i-13:0/a-17:0); PGP(i-13:0/a-17:0); Phosphate; Pyrophosphate; Water

References:
PMID 16678169, PMID 21173190, PMID 22409430, PMID 18238778, PMID 16460752, PMID 24549054, PMID 7772607, PMID 14702039, PMID 17974005